One subsystem of Lactobacillus ruminis DSM 20403 = NBRC 102161 (Tjmoutinho/Lactobacillus), a genome-scale metabolic model of Ligilactobacillus ruminis DSM 20403 = NBRC 102161: 7 reactions and 5 genes.
The model file names no subsystems; reactions are grouped by the subsystem or pathway that their identifiers have in BiGG, VMH, KEGG or MetaCyc, so a group may be only a fragment of its pathway.

- H2O + NAD + D-Erythrose4-phosphate → NADH + 2 H+ + 4-Phosphoerythronate in the cytosol. D-erythrose 4-phosphate:NAD+ oxidoreductase (EC 1.2.1.72), encoded by 1423798_._3_._peg_._1505.
- ATP + Pyridoxal ⇌ ADP + Pyridoxal phosphate + H+ in the cytosol. ATP:pyridoxal 5'-phosphotransferase (EC 2.7.1.35), encoded by 1423798_._3_._peg_._1779 or 1423798_._3_._peg_._509.
- H2O + 4-(Phosphonooxy)-threonine → Phosphate + 4-Hydroxy-L-threonine in the cytosol. O-Phospho-4-hydroxy-L-threonine phospho-lyase (adding water) (EC 4.2.3.1), encoded by 1423798_._3_._peg_._507.
- ATP + Pyridoxol ⇌ ADP + H+ + Pyridoxine phosphate in the cytosol. ATP:pyridoxine 5'-phosphotransferase (EC 2.7.1.-, 2.7.1.35), encoded by 1423798_._3_._peg_._1779 or 1423798_._3_._peg_._509.
- ATP + PM ⇌ ADP + H+ + Pyridoxamine phosphate in the cytosol. ATP:pyridoxal 5'-phosphotransferase (EC 2.7.1.35), encoded by 1423798_._3_._peg_._1779 or 1423798_._3_._peg_._509.
- 2-Oxoglutarate + 4-(Phosphonooxy)-threonine ⇌ L-Glutamate + 2-Oxo-3-hydroxy-4-phosphobutanoate in the cytosol. O-Phospho-4-hydroxy-L-threonine:2-oxoglutarate aminotransferase (EC 2.6.1.52), encoded by 1423798_._3_._peg_._332.
- L-Glutamine + Glyceraldehyde3-phosphate + D-Ribulose5-phosphate → 3 H2O + Phosphate + Pyridoxal phosphate + L-Glutamate + H+ in the cytosol. Pyridoxal 5-phosphate synthase, no gene assigned.

Genes: 1423798_._3_._peg_._1505, 1423798_._3_._peg_._1779, 1423798_._3_._peg_._509, 1423798_._3_._peg_._507, 1423798_._3_._peg_._332

Subsystem: Vitamin B6 metabolism